Fatty acid oxidation in Staphylococcus aureus M0221
Subsystem of AGORA2 Staphylococcus aureus M0221, a genome-scale metabolic model of Staphylococcus aureus M0221, version 2.01. It holds 9 reactions and 8 genes.

reaction | equation | compartment | EC | gene rule | PMID
ACACT2r: acetyl-CoA C-acyltransferase (butanoyl-CoA) (r) | Acetyl-CoA + Butanoyl-CoA <=> 3-Oxohexanoyl-CoA + CoA | cytosol | 2.3.1.16 | (SY3_RS09200 or SY3_RS10995 or SY3_RS09830) or (SY3_RS09830 or SY3_RS10995) | -
ACACT3r: acetyl-CoA C-acyltransferase (hexanoyl-CoA) (r) | Acetyl-CoA + Hexanoyl-CoA (n-C6:0CoA) <=> 3-Oxooctanoyl-CoA + CoA | cytosol | 2.3.1.16 | SY3_RS09200 or SY3_RS10995 or SY3_RS09830 | -
ACACT4r: acetyl-CoA C-acyltransferase (octanoyl-CoA) (r) | Acetyl-CoA + Octanoyl-CoA (n-C8:0CoA) <=> 3-Oxodecanoyl-CoA + CoA | cytosol | 2.3.1.16 | SY3_RS10995 or SY3_RS09200 or SY3_RS09830 | -
ACACT5r: acetyl-CoA C-acyltransferase (decanoyl-CoA) (r) | Acetyl-CoA + Decanoyl-CoA (n-C10:0CoA) <=> 3-Oxododecanoyl-CoA + CoA | cytosol | 2.3.1.16 | SY3_RS10995 or SY3_RS09200 or SY3_RS09830 | -
ACACT6r: acetyl-CoA C-acyltransferase (dodecanoyl-CoA) (r) | Acetyl-CoA + Dodecanoyl-CoA (n-C12:0CoA) <=> 3-Oxotetradecanoyl-CoA + CoA | cytosol | 2.3.1.16 | SY3_RS10995 or SY3_RS09200 or SY3_RS09830 | -
ACACT7r: acetyl-CoA C-acyltransferase (tetradecanoyl-CoA) (r) | Acetyl-CoA + Tetradecanoyl-CoA (n-C14:0CoA) <=> 3-oxopalmitoyl-CoA(4-) + CoA | cytosol | 2.3.1.16 | SY3_RS09200 or SY3_RS10995 or SY3_RS09830 | -
ACCOAC: Acetyl Coenzyme A Carboxylase | Acetyl-CoA + ATP + Bicarbonate => ADP + H+ + Malonyl-CoA + phosphate | cytosol | 6.4.1.2 | SY3_RS16425 or SY3_RS16430 | -
MCOATA: Malonyl Coenzyme A-Acp Transacylase | acyl carrier protein + Malonyl-CoA <=> CoA + Malonyl-[acyl-carrier protein] | cytosol | 2.3.1.85 | SY3_RS14245 | -
ACOATA: Acetyl Coenzyme A Acp Transacylase | acyl carrier protein + Acetyl-CoA <=> Acetyl-ACP + CoA | cytosol | 2.3.1.38 | SY3_RS12720 and SY3_RS12725 | -